Alanine, aspartate and glutamate metabolism - Streptococcus suis 98HAH33 (serotype 2)
KEGG pathway ssv00250
Organism: Streptococcus suis 98HAH33 (serotype 2) (Prokaryotes > Bacteria > Bacilli > Streptococcus)
Projected from a reference pathway through KEGG orthologs, so not all of it need apply to this organism.
Only part of this genome's gene assignments is listed here.
Class: Metabolism > Amino acid metabolism

Reactions:
L-Glutamate <=> Ammonia + 2-Oxoglutarate. L-Glutamate + NADP+ + H2O <=> 2-Oxoglutarate + Ammonia + NADPH + H+ (R00248, EC 1.4.1.4). Catalysed by glutamate dehydrogenase (NADP+): SSU98_0248.
L-Glutamate => L-Glutamine. ATP + L-Glutamate + Ammonia <=> ADP + Orthophosphate + L-Glutamine (R00253, EC 6.3.1.2). Catalysed by glutamine synthetase: SSU98_0163.
L-Glutamine => Ammonia + L-Glutamate. L-Glutamine + H2O <=> L-Glutamate + Ammonia (R00256, EC 6.3.5.5). Catalysed by carbamoyl-phosphate synthase large subunit: SSU98_0793; carbamoyl-phosphate synthase small subunit: SSU98_0792.
L-Glutamine => Carbamoyl phosphate. 2 ATP + L-Glutamine + HCO3- + H2O <=> 2 ADP + Orthophosphate + L-Glutamate + Carbamoyl phosphate (R00575, EC 6.3.5.5). Catalysed by carbamoyl-phosphate synthase large subunit: SSU98_0793; carbamoyl-phosphate synthase small subunit: SSU98_0792.
L-Glutamine => D-Glucosamine 6-phosphate. L-Glutamine + D-Fructose 6-phosphate <=> L-Glutamate + D-Glucosamine 6-phosphate (R00768, EC 2.6.1.16). Catalysed by glutamine---fructose-6-phosphate transaminase (isomerizing): SSU98_0550.
L-Glutamine => 5-Phosphoribosylamine. 5-Phosphoribosylamine + Diphosphate + L-Glutamate <=> L-Glutamine + 5-Phospho-alpha-D-ribose 1-diphosphate + H2O (R01072, EC 2.4.2.14). Catalysed by amidophosphoribosyltransferase: SSU98_0031.
L-Alanine <=> Pyruvate. L-Alanine + 2-Oxoglutarate <=> Pyruvate + L-Glutamate (R00258, EC 2.6.1.2). Catalysed by alanine-synthesizing transaminase: SSU98_0340.
L-Aspartate => L-Asparagine. ATP + L-Aspartate + Ammonia <=> AMP + Diphosphate + L-Asparagine (R00483, EC 6.3.1.1). Catalysed by aspartate--ammonia ligase: SSU98_0456.
L-Asparagine => L-Aspartate. L-Asparagine + H2O <=> L-Aspartate + Ammonia (R00485, EC 3.5.1.1). Catalysed by L-asparaginase: SSU98_0334.
L-Aspartate <=> L-Asparagine. ATP + L-Aspartate + L-Glutamine + H2O <=> AMP + Diphosphate + L-Asparagine + L-Glutamate (R00578, EC 6.3.5.4). Catalysed by asparagine synthase (glutamine-hydrolysing): SSU98_0918.
L-Asparagine => 2-Oxosuccinamate. L-Asparagine + 2-Oxo acid <=> 2-Oxosuccinamate + L-Amino acid (R01346, EC 2.6.1.14). Catalysed by asparagine---oxo-acid transaminase: SSU98_0613.
L-Aspartate => N6-(1,2-Dicarboxyethyl)-AMP. GTP + IMP + L-Aspartate <=> GDP + Orthophosphate + N6-(1,2-Dicarboxyethyl)-AMP (R01135, EC 6.3.4.4). Catalysed by adenylosuccinate synthase: SSU98_1971.
N6-(1,2-Dicarboxyethyl)-AMP => Fumarate. N6-(1,2-Dicarboxyethyl)-AMP <=> Fumarate + AMP (R01083, EC 4.3.2.2). Catalysed by adenylosuccinate lyase: SSU98_0040.
L-Aspartate => N-Carbamoyl-L-aspartate. Carbamoyl phosphate + L-Aspartate <=> Orthophosphate + N-Carbamoyl-L-aspartate (R01397, EC 2.1.3.2). Catalysed by aspartate carbamoyltransferase catalytic subunit: SSU98_0791.
L-Aspartate => N-(L-Arginino)succinate. ATP + L-Citrulline + L-Aspartate <=> AMP + Diphosphate + N-(L-Arginino)succinate (R01954, EC 6.3.4.5). Catalysed by argininosuccinate synthase: SSU98_2019.
N-(L-Arginino)succinate => Fumarate. N-(L-Arginino)succinate <=> Fumarate + L-Arginine (R01086, EC 4.3.2.1). Catalysed by argininosuccinate lyase: SSU98_2018.
